One subsystem of filtered-Reactions.tbl (DriesClose/Validation-PaRMMoSaHN), a genome-scale metabolic model of an organism or community that the file does not name: 17 reactions and 3 genes.

1. ATP:2'-deoxy-5-hydroxymethylcytidine-5'-diphosphate phosphotransferase, EC 2.7.4.6
   ATP + 2'-Deoxy-5-hydroxymethylcytidine-5'-diphosphate ⇌ ADP + 2'-Deoxy-5-hydroxymethylcytidine-5'-triphosphate  (cytosol)
   Genes: HFBJIN_01030

2. ATP:UDP phosphotransferase, EC 2.7.4.6
   ATP + UDP ⇌ ADP + UTP  (cytosol)
   Genes: HFBJIN_01030

3. UTP:ammonia ligase(ADP-forming), EC 6.3.4.2
   NH3 + ATP + UTP → Phosphate + 2 H+ + ADP + CTP  (cytosol)
   Genes: HFBJIN_02270

4. ATP:CDP phosphotransferase, EC 2.7.4.6
   ATP + CDP ⇌ ADP + CTP  (cytosol)
   Genes: HFBJIN_01030

5. UTP:L-glutamine amido-ligase (ADP-forming), EC 6.3.4.2
   H2O + ATP + L-Glutamine + UTP → Phosphate + 2 H+ + ADP + L-Glutamate + CTP  (cytosol)
   Genes: HFBJIN_02270

6. ATP:UMP phosphotransferase, EC 2.7.4.22, 2.7.4.14, 2.7.4.5
   H+ + ATP + UMP ⇌ ADP + UDP  (cytosol)
   Genes: HFBJIN_06695

7. ATP:GDP phosphotransferase, EC 2.7.4.6
   ATP + GDP ⇌ ADP + GTP  (cytosol)
   Genes: HFBJIN_01030

8. ATP:nucleoside-diphosphate phosphotransferase, EC 2.7.4.6
   ATP + NDP ⇌ ADP + NTP  (cytosol)
   Genes: HFBJIN_01030

9. ATP:CMP phosphotransferase, EC 2.7.4.22, 2.7.4.14, 2.7.4.5
   H+ + ATP + CMP → ADP + CDP  (cytosol)
   Genes: HFBJIN_06695

10. ATP:IDP phosphotransferase, EC 2.7.4.6
   ATP + IDP ⇌ ADP + ITP  (cytosol)
   Genes: HFBJIN_01030

11. ATP:dADP phosphotransferase, EC 2.7.4.6
   ATP + dADP ⇌ ADP + dATP  (cytosol)
   Genes: HFBJIN_01030

12. ATP:dCMP phosphotransferase, EC 2.7.4.22, 2.7.4.14, 2.7.4.5
   H+ + ATP + dCMP ⇌ ADP + dCDP  (cytosol)
   Genes: HFBJIN_06695

13. ATP:dCDP phosphotransferase, EC 2.7.4.6
   ATP + dCDP ⇌ ADP + dCTP  (cytosol)
   Genes: HFBJIN_01030

14. ATP:dGDP phosphotransferase, EC 2.7.4.6
   ATP + dGDP ⇌ ADP + dGTP  (cytosol)
   Genes: HFBJIN_01030

15. ATP:dTDP phosphotransferase, EC 2.7.4.6
   ATP + dTDP ⇌ ADP + TTP  (cytosol)
   Genes: HFBJIN_01030

16. ATP:dUDP phosphotransferase, EC 2.7.4.6
   ATP + dUDP ⇌ ADP + dUTP  (cytosol)
   Genes: HFBJIN_01030

17. ATP:dIDP phosphotransferase, EC 2.7.4.6
   ATP + dIDP ⇌ ADP + dITP  (cytosol)
   Genes: HFBJIN_01030

Genes: HFBJIN_01030, HFBJIN_06695, HFBJIN_02270

Subsystem: UTP and CTP de novo biosynthesis